Biosynthesis of nucleotide sugars - Pikeienuella piscinae
KEGG pathway hdh01250
Organism: Pikeienuella piscinae (Prokaryotes > Bacteria > Alphaproteobacteria > Pikeienuella)
The steps and any description are KEGG's general ones. This genome's genes are matched to them by orthology.
Class: Pathway map

UDP-MurNAc biosynthesis, Fru-6P => UDP-MurNAc (module M00995, complete in this genome)
Step 1: D-Fructose 6-phosphate => D-Glucosamine 6-phosphate. L-Glutamine + D-Fructose 6-phosphate <=> L-Glutamate + D-Glucosamine 6-phosphate (R00768, EC 2.6.1.16). Catalysed by glutamine---fructose-6-phosphate transaminase (isomerizing): glmS (G5B40_06370).
Step 2: D-Glucosamine 6-phosphate => alpha-D-Glucosamine 1-phosphate. alpha-D-Glucosamine 1-phosphate <=> D-Glucosamine 6-phosphate (R02060, EC 5.4.2.10). Catalysed by phosphoglucosamine mutase: G5B40_07415.
Step 3: alpha-D-Glucosamine 1-phosphate => N-Acetyl-alpha-D-glucosamine 1-phosphate. Acetyl-CoA + alpha-D-Glucosamine 1-phosphate <=> CoA + N-Acetyl-alpha-D-glucosamine 1-phosphate (R05332, EC 2.3.1.157). Catalysed by bifunctional UDP-N-acetylglucosamine pyrophosphorylase / glucosamine-1-phosphate N-acetyltransferase: glmU (G5B40_06365).
Step 4: N-Acetyl-alpha-D-glucosamine 1-phosphate => UDP-N-acetyl-alpha-D-glucosamine. UTP + N-Acetyl-alpha-D-glucosamine 1-phosphate <=> Diphosphate + UDP-N-acetyl-alpha-D-glucosamine (R00416, EC 2.7.7.23). Catalysed by bifunctional UDP-N-acetylglucosamine pyrophosphorylase / glucosamine-1-phosphate N-acetyltransferase: glmU.
Step 5: UDP-N-acetyl-alpha-D-glucosamine => UDP-N-acetyl-3-(1-carboxyvinyl)-D-glucosamine. Phosphoenolpyruvate + UDP-N-acetyl-alpha-D-glucosamine <=> UDP-N-acetyl-3-(1-carboxyvinyl)-D-glucosamine + Orthophosphate (R00660, EC 2.5.1.7). Catalysed by UDP-N-acetylglucosamine 1-carboxyvinyltransferase: murA (G5B40_18600).
Step 6: UDP-N-acetyl-3-(1-carboxyvinyl)-D-glucosamine => UDP-N-acetylmuramate. UDP-N-acetylmuramate + NAD+ <=> UDP-N-acetyl-3-(1-carboxyvinyl)-D-glucosamine + NADH + H+ (R03191, EC 1.3.1.98). Catalysed by UDP-N-acetylmuramate dehydrogenase: murB (G5B40_20680). Alternatively: UDP-N-acetylmuramate + NADP+ <=> UDP-N-acetyl-3-(1-carboxyvinyl)-D-glucosamine + NADPH + H+ (R03192, EC 1.3.1.98). Catalysed by UDP-N-acetylmuramate dehydrogenase: murB.

dTDP-L-Rha biosynthesis, Glc-1P => dTDP-L-Rha (module M00793, complete in this genome)
Step 1: D-Glucose 1-phosphate => dTDP-glucose. dTTP + D-Glucose 1-phosphate <=> Diphosphate + dTDP-glucose (R02328, EC 2.7.7.24). Catalysed by glucose-1-phosphate thymidylyltransferase: rfbA (G5B40_13115).
Step 2: dTDP-glucose => dTDP-4-oxo-6-deoxy-D-glucose. dTDP-glucose <=> dTDP-4-oxo-6-deoxy-D-glucose + H2O (R06513, EC 4.2.1.46). Catalysed by dTDP-glucose 4,6-dehydratase: rfbB (G5B40_13125).
Step 3: dTDP-4-oxo-6-deoxy-D-glucose <=> dTDP-4-dehydro-beta-L-rhamnose (R06514, EC 5.1.3.13). Catalysed by dTDP-4-dehydrorhamnose 3,5-epimerase: rfbC (G5B40_13130).
Step 4: dTDP-4-dehydro-beta-L-rhamnose => dTDP-L-rhamnose. dTDP-L-rhamnose + NADP+ <=> dTDP-4-dehydro-beta-L-rhamnose + NADPH + H+ (R02777, EC 1.1.1.133). Catalysed by dTDP-4-dehydrorhamnose reductase: rfbD (G5B40_13120).

GDP-Man biosynthesis, Fru-6P => GDP-Man (module M01000, complete in this genome)
Step 1: D-Fructose 6-phosphate <=> D-Mannose 6-phosphate. D-Mannose 6-phosphate <=> D-Fructose 6-phosphate (R00772, EC 5.3.1.8). Catalysed by mannose-6-phosphate isomerase: G5B40_02425; mannose-1-phosphate guanylyltransferase / mannose-6-phosphate isomerase: G5B40_09195.
Step 2: D-Mannose 6-phosphate <=> D-Mannose 1-phosphate (R01818, EC 5.4.2.8). Catalysed by phosphomannomutase: G5B40_02410; phosphomannomutase / phosphoglucomutase: G5B40_09190.
Step 3: D-Mannose 1-phosphate => GDP-mannose. GTP + D-Mannose 1-phosphate <=> Diphosphate + GDP-mannose (R00885, EC 2.7.7.13). Catalysed by mannose-1-phosphate guanylyltransferase / mannose-6-phosphate isomerase: G5B40_09195.

UDP-GlcA/GalA biosynthesis, UDP-Glc => UDP-GlcA => UDP-GalA (module M00999, complete in this genome)
Step 1: UDP-glucose => UDP-glucuronate. UDP-glucose + H2O + 2 NAD+ <=> UDP-glucuronate + 2 NADH + 2 H+ (R00286, EC 1.1.1.22). Catalysed by UDPglucose 6-dehydrogenase: G5B40_08470.
Step 2: UDP-glucuronate <=> UDP-D-galacturonate (R01385, EC 5.1.3.6). Catalysed by UDP-glucuronate 4-epimerase: G5B40_17395.

UDP-ManNAcA biosynthesis, UDP-GlcNAc => UDP-ManNAcA (module M01014, complete in this genome)
Step 1: UDP-N-acetyl-alpha-D-glucosamine <=> UDP-N-acetyl-D-mannosamine (R00420, EC 5.1.3.14). Catalysed by UDP-N-acetylglucosamine 2-epimerase (non-hydrolysing): wecB (G5B40_06795).
Step 2: UDP-N-acetyl-D-mannosamine => UDP-N-acetyl-D-mannosaminouronate. UDP-N-acetyl-D-mannosamine + 2 NAD+ + H2O <=> UDP-N-acetyl-D-mannosaminouronate + 2 NADH + 2 H+ (R03317, EC 1.1.1.336). Catalysed by UDP-N-acetyl-D-mannosaminuronic acid dehydrogenase: wecC (G5B40_06800).

CMP-KDO biosynthesis, ribulose-5P => CMP-KDO (module M00063, partly present)
Step 1: D-Ribulose 5-phosphate => D-Arabinose 5-phosphate. D-Arabinose 5-phosphate <=> D-Ribulose 5-phosphate (R01530, EC 5.3.1.13). Catalysed by arabinose-5-phosphate isomerase: G5B40_02230.
Step 2: D-Arabinose 5-phosphate => 3-Deoxy-D-manno-octulosonate 8-phosphate. 3-Deoxy-D-manno-octulosonate 8-phosphate + Orthophosphate <=> Phosphoenolpyruvate + D-Arabinose 5-phosphate + H2O (R03254, EC 2.5.1.55). Catalysed by 2-dehydro-3-deoxyphosphooctonate aldolase (KDO 8-P synthase): kdsA (G5B40_17390).
Step 3: 3-Deoxy-D-manno-octulosonate 8-phosphate => 3-Deoxy-D-manno-octulosonate. Reaction R03350. No gene is listed for this step.
Step 4: 3-Deoxy-D-manno-octulosonate => CMP-3-deoxy-D-manno-octulosonate. CTP + 3-Deoxy-D-manno-octulosonate <=> Diphosphate + CMP-3-deoxy-D-manno-octulosonate (R03351, EC 2.7.7.38). Catalysed by 3-deoxy-manno-octulosonate cytidylyltransferase (CMP-KDO synthetase): G5B40_10565.

UDP-MurNAc biosynthesis, anhMurNAc => UDP-MurNAc (module M00996, partly present)
Step 1: 1,6-Anhydro-N-acetyl-beta-muramate => N-Acetylmuramic acid 6-phosphate. ATP + 1,6-Anhydro-N-acetyl-beta-muramate + H2O <=> ADP + N-Acetylmuramic acid 6-phosphate (R12755, EC 2.7.1.170). Catalysed by anhydro-N-acetylmuramic acid kinase: G5B40_07685.
Step 2: N-Acetylmuramic acid 6-phosphate => N-Acetylmuramate. Reaction R11785. No gene is listed for this step.
Step 3: N-Acetylmuramate => N-Acetylmuramic acid alpha-1-phosphate. N-Acetylmuramate + ATP <=> N-Acetylmuramic acid alpha-1-phosphate + ADP (R11024, EC 2.7.1.221). Catalysed by N-acetylmuramate 1-kinase: G5B40_17760.
Step 4: N-Acetylmuramic acid alpha-1-phosphate => UDP-N-acetylmuramate. N-Acetylmuramic acid alpha-1-phosphate + UTP <=> UDP-N-acetylmuramate + Diphosphate (R11025, EC 2.7.7.99). Catalysed by N-acetyl-alpha-D-muramate 1-phosphate uridylyltransferase: G5B40_17765.

UDP-Glc biosynthesis, Glc => UDP-Glc (module M00549, partly present)
Step 1: alpha-D-Glucose => alpha-D-Glucose 6-phosphate. Reaction R01786 or R02189. No gene is listed for this step.
Step 2: alpha-D-Glucose 6-phosphate => D-Glucose 1-phosphate. D-Glucose 1-phosphate <=> alpha-D-Glucose 6-phosphate (R00959, EC 5.4.2.2). Catalysed by phosphomannomutase / phosphoglucomutase: G5B40_09190.
Step 3: D-Glucose 1-phosphate => UDP-glucose. UTP + D-Glucose 1-phosphate <=> Diphosphate + UDP-glucose (R00289, EC 2.7.7.9). Catalysed by UTP--glucose-1-phosphate uridylyltransferase: galU (G5B40_16495).

Further reactions
  D-Glucose 1-phosphate => CDP-glucose. CTP + D-Glucose 1-phosphate <=> Diphosphate + CDP-glucose (R00956, EC 2.7.7.33). Catalysed by glucose-1-phosphate cytidylyltransferase: rfbF (G5B40_12355).
  UDP-glucuronate => UDP-D-xylose. UDP-glucuronate <=> UDP-D-xylose + CO2 (R01384, EC 4.1.1.35). Catalysed by UDP-glucuronate decarboxylase: G5B40_11035.
  GDP-mannose => GDP-D-mannuronate. GDP-mannose + H2O + 2 NAD+ <=> GDP-D-mannuronate + 2 NADH + 2 H+ (R00880, EC 1.1.1.132). Catalysed by GDP-mannose 6-dehydrogenase: G5B40_09200.
  alpha-D-Glucose 6-phosphate <=> D-Fructose 6-phosphate (R13199, EC 5.3.1.9). Catalysed by glucose-6-phosphate isomerase: pgi (G5B40_10405).
  UDP-glucose => UDP-6-sulfoquinovose. UDP-glucose + Sulfite <=> UDP-6-sulfoquinovose + H2O (R05775, EC 3.13.1.1). Catalysed by UDP-sulfoquinovose synthase: G5B40_17080.
  N-Acetyl-D-glucosamine => N-Acetyl-alpha-D-glucosamine 1-phosphate. N-Acetyl-D-glucosamine + ATP <=> N-Acetyl-alpha-D-glucosamine 1-phosphate + ADP (R08968, EC 2.7.1.162, 2.7.1.-). Catalysed by N-acetylmuramate 1-kinase: G5B40_17760.

Modules complete in this genome
  dTDP-L-Rha biosynthesis, Glc-1P => dTDP-L-Rha (M00793)
  UDP-GlcNAc biosynthesis, prokaryotes, Fru-6P => UDP-GlcNAc (M00909)
  UDP-MurNAc biosynthesis, Fru-6P => UDP-MurNAc (M00995)
  UDP-GlcA/GalA biosynthesis, UDP-Glc => UDP-GlcA => UDP-GalA (M00999)
  UDP-ManNAcA biosynthesis, UDP-GlcNAc => UDP-ManNAcA (M01014)
  GDP-Man biosynthesis, Fru-6P => GDP-Man (M01000)
